Path2Models BMID000000140871: Fructose and mannose metabolism
Organism: Archaeoglobus fulgidus (strain ATCC 49558 / VC-16 / DSM 4304 / JCM 9628 / NBRC 100126)
12 reactions and 16 genes.
The model assigns no subsystems; reactions are grouped by the KEGG pathway of their KEGG reaction, so a group may be only a fragment of its pathway. Arrows are two-way because the pipeline did not curate directions.

1. D-fructose-1,6-bisphosphate D-glyceraldehyde-3-phosphate-lyase (glycerone-phosphate-forming), EC 4.1.2.13
   D-fructofuranose 1,6-bisphosphate(4-) <-> D-glyceraldehyde 3-phosphate + glycerone phosphate  (intracellular)
   Genes: AF_RS00530 or AF_RS01145 or fbp or MetaCyc_GJBC_112_MONOMER or MetaCyc_GJBC_234_MONOMER

2. D-glyceraldehyde-3-phosphate aldose-ketose-isomerase, EC 5.3.1.1
   glycerone phosphate <-> D-glyceraldehyde 3-phosphate  (intracellular)
   Genes: tpiA or MetaCyc_GJBC_1334_MONOMER

3. D-Fructose 1-phosphate D-glyceraldehyde-3-phosphate-lyase, EC 4.1.2.13
   D-glyceraldehyde + glycerone phosphate <-> D-fructofuranose 1-phosphate(2-)  (intracellular)
   Genes: AF_RS00530 or AF_RS01145 or fbp or MetaCyc_GJBC_112_MONOMER or MetaCyc_GJBC_234_MONOMER

4. L-Fuculose-1-phosphate lactaldehyde-lyase, EC 4.1.2.17
   (S)-lactaldehyde + glycerone phosphate <-> L-fuculose 1-phosphate(2-)  (intracellular)
   Genes: AF_RS02445 or MetaCyc_GJBC_493_MONOMER

5. D-Fructose-1,6-bisphosphate 1-phosphohydrolase, EC 3.1.3.11
   H2O + D-fructofuranose 1,6-bisphosphate(4-) <-> beta-D-fructofuranose 6-phosphate(2-) + phosphate  (intracellular)
   Genes: fbp

6. D-mannose-6-phosphate aldose-ketose-isomerase, EC 5.3.1.8
   beta-D-fructofuranose 6-phosphate(2-) <-> D-mannopyranose 6-phosphate(2-)  (intracellular)
   Genes: manA or AF_RS05540 or MetaCyc_GJBC_35_MONOMER or MetaCyc_GJBC_1118_MONOMER

7. D-mannose 6-phosphate 1,6-phosphomutase, EC 5.4.2.8
   alpha-D-mannose 1-phosphate(2-) <-> D-mannopyranose 6-phosphate(2-)  (intracellular)
   Genes: glmM or MetaCyc_GJBC_470_MONOMER

8. ATP:D-fructose-6-phosphate 1-phosphotransferase, EC 2.7.1.11
   H(+) + D-fructofuranose 1,6-bisphosphate(4-) + ADP <-> ATP + beta-D-fructofuranose 6-phosphate(2-)  (intracellular)
   Genes: fbp

9. diphosphate:D-fructose-6-phosphate 1-phosphotransferase, EC 2.7.1.90
   H(+) + D-fructofuranose 1,6-bisphosphate(4-) + phosphate <-> diphosphate(3-) + beta-D-fructofuranose 6-phosphate(2-)  (intracellular)
   Genes: fbp

10. GTP:alpha-D-mannose-1-phosphate guanylyltransferase, EC 2.7.7.13
   H(+) + GTP + alpha-D-mannose 1-phosphate(2-) <-> diphosphate(3-) + GDP-alpha-D-mannose  (intracellular)
   Genes: AF_RS05540 or MetaCyc_GJBC_1118_MONOMER

11. GDP-mannose 4,6-hydro-lyase (GDP-4-dehydro-6-deoxy-D-mannose-forming), EC 4.2.1.47
   H2O + GDP-4-dehydro-6-deoxy-alpha-D-mannose(2-) <-> GDP-alpha-D-mannose  (intracellular)
   Genes: AF0044m

12. GDP:D-mannose-1-phosphate guanylyltransferase, EC 2.7.7.22
   H(+) + GDP-alpha-D-mannose + phosphate <-> H(+) + GDP(2-) + alpha-D-mannose 1-phosphate(2-)  (intracellular)
   Genes: AF_RS05540